De Novo Triacylglycerol Biosynthesis TG(24:0/22:4(7Z,10Z,13Z,16Z)/22:2(13Z,16Z)) (SMP0020483, PW021358)

Organism: Homo sapiens
Category: Metabolic

Description:
A triglyceride (TG, triacylglycerol, TAG, or triacylglyceride) is an ester derived from glycerol and three fatty acids. Triglycerides are the main constituents of body fat in humans and other animals, as well as vegetable fat. They are also present in the blood to enable the bidirectional transference of adipose fat and blood glucose from the liver, and are a major component of human skin oils. (Wikipedia) De novo biosynthesis of triglycerides is also known as the phosphatidic acid pathway, and it is mainly associated with the liver and adipose tissue. All membrane-localized enzymes are coloured dark green in the image. First, dihydroxyacetone phosphate (or glycerone phosphate) from glycolysis is used by the cytosolic enzyme glycerol-3-phosphate dehydrogenase [NAD(+)] to synthesize sn-glycerol 3-phosphate. Second, the mitochondrial outer membrane enzyme glycerol-3-phosphate acyltransferase esterifies an acyl-group to the sn-1 position of sn-glycerol 3-phosphate to form 1-acyl-sn-glycerol 3-phosphate (lysophosphatidic acid or LPA). The next three steps are localized to the endoplasmic reticulum membrane. The enzyme 1-acyl-sn-glycerol-3-phosphate acyltransferase converts LPA into phosphatidic acid (1,2-diacyl-sn-glycerol 3-phosphate) by esterifying an acyl-group to the sn-2 position of the glycerol backbone. Next, magnesium-dependent phosphatidate phosphatase catalyzes the conversion of phosphatidic acid into diacylglycerol. Last, the enzyme diacylglycerol O-acyltransferase synthesizes triacylglycerol from diacylglycerol and a fatty acyl-CoA.

Proteins:
Glycerol-3-phosphate acyltransferase 1, mitochondrial (GPAM, Q9HCL2); Glycerol-3-phosphate dehydrogenase [NAD(+)], cytoplasmic (GPD1, P21695); 1-acyl-sn-glycerol-3-phosphate acyltransferase alpha (AGPAT1, Q99943); Diacylglycerol O-acyltransferase 1 (DGAT1, O75907); Phosphatidate phosphatase LPIN1 (LPIN1, Q14693)

Metabolites:
Adrenoyl-CoA; Coenzyme A; DG(24:0/22:4(7Z,10Z,13Z,16Z)/0:0); Dihydroxyacetone phosphate; Docosadienoyl-CoA; Glycerol 3-phosphate; Hydrogen Ion; LPA(24:0/0:0); NAD; NADH; PA(24:0/22:4(7Z,10Z,13Z,16Z)); Phosphate; TG(24:0/22:4(7Z,10Z,13Z,16Z)/22:2(13Z,16Z)); Tetracosanoyl-CoA; Water

Steps:
1. NADH + Dihydroxyacetone phosphate + Hydrogen Ion => NAD + Glycerol 3-phosphate; enzyme: Glycerol-3-phosphate dehydrogenase [NAD(+)], cytoplasmic (GPD1)
2. Tetracosanoyl-CoA + Glycerol 3-phosphate => Coenzyme A + LPA(24:0/0:0); enzyme: Glycerol-3-phosphate acyltransferase 1, mitochondrial (GPAM)
3. LPA(24:0/0:0) + Adrenoyl-CoA => Coenzyme A + PA(24:0/22:4(7Z,10Z,13Z,16Z)); enzyme: 1-acyl-sn-glycerol-3-phosphate acyltransferase alpha (AGPAT1)
4. Water + PA(24:0/22:4(7Z,10Z,13Z,16Z)) => DG(24:0/22:4(7Z,10Z,13Z,16Z)/0:0) + Phosphate; enzyme: Phosphatidate phosphatase LPIN1 (LPIN1)
5. DG(24:0/22:4(7Z,10Z,13Z,16Z)/0:0) + Docosadienoyl-CoA => TG(24:0/22:4(7Z,10Z,13Z,16Z)/22:2(13Z,16Z)) + Coenzyme A; enzyme: Diacylglycerol O-acyltransferase 1 (DGAT1)

Linked pathways:
Glycolysis via Dihydroxyacetone phosphate

References:
PMID 18238778, PMID 21873652, PMID 16214399, PMID 8944226, PMID 24549054, PMID 7772607, PMID 14702039, PMID 17974005